KBase model GCF_001652485.1: Terpenoid backbone biosynthesis
Organism: Brucella pseudogrignonensis
12 reactions and 5 genes.
The model file names no subsystems; reactions are grouped by the subsystem or pathway that their identifiers have in BiGG, VMH, KEGG or MetaCyc, so a group may be only a fragment of its pathway.

1. dimethyallyl diphosphate:NADP+ oxidoreductase (rxn04996_c0), EC 1.17.1.2
   NADPH + H+ + 1-Hydroxy-2-methyl-2-butenyl 4-diphosphate => H2O + NADP + DMAPP  (cytosol)
   Genes: A8A54_RS02200
   KEGG R07219

2. Dimethylallyl-diphosphate:isopentenyl-diphosphate (rxn01213_c0), EC 2.5.1.1
   Isopentenyldiphosphate + DMAPP => PPi + H+ + Geranyldiphosphate  (cytosol)
   Genes: A8A54_RS09035
   KEGG R01658

3. Geranyl-diphosphate:isopentenyl-diphosphate geranyltrans-transferase (rxn01466_c0), EC 2.5.1.10
   Isopentenyldiphosphate + Geranyldiphosphate => PPi + H+ + Farnesyldiphosphate  (cytosol)
   Genes: A8A54_RS09035
   KEGG R02003

4. Undecaprenyl diphosphate synthase (rxn09345_c0), EC 2.5.1.31
   8 Isopentenyldiphosphate + Farnesyldiphosphate <=> 8 PPi + 8 H+ + Bactoprenyl diphosphate  (cytosol)
   Genes: A8A54_RS05395

5. (2E,6E)-farnesyl-diphosphate:isopentenyl-diphosphate farnesyltranstransferase (adding 3 isopentenyl units) (rxn13477_c0), EC 2.5.1.83
   3 Isopentenyldiphosphate + Farnesyldiphosphate => 3 PPi + 3 H+ + all-trans-Hexaprenyl diphosphate  (cytosol)
   KEGG R09245

6. 1-hydroxy-2-methyl-2-(E)-butenyl 4-diphosphate reductase (dmpp) (rxn08352_c0), EC 1.17.1.2
   NADH + H+ + 1-Hydroxy-2-methyl-2-butenyl 4-diphosphate => H2O + NAD + DMAPP  (cytosol)
   Genes: A8A54_RS02200
   KEGG R08210

7. isopentenyl-diphosphate:NAD+ oxidoreductase (rxn08756_c0), EC 1.17.1.2
   NADH + H+ + 1-Hydroxy-2-methyl-2-butenyl 4-diphosphate => H2O + NAD + Isopentenyldiphosphate  (cytosol)
   Genes: A8A54_RS02200
   KEGG R08209

8. isopentenyl-diphosphate:NAD(P)+ oxidoreductase (rxn04113_c0), EC 1.17.1.2
   NADPH + H+ + 1-Hydroxy-2-methyl-2-butenyl 4-diphosphate => H2O + NADP + Isopentenyldiphosphate  (cytosol)
   Genes: A8A54_RS02200
   KEGG R05884

9. 1-Deoxy-D-xylulose-5-phosphate isomeroreductase (rxn03958_c0), EC 1.1.1.267
   NADPH + H+ + 1-deoxy-D-xylulose5-phosphate => NADP + 2-C-methyl-D-erythritol4-phosphate  (cytosol)
   KEGG R05688

10. CTP: 2-C-Methyl-D-erythritol 4-phosphate cytidylyltransferase (rxn03907_c0), EC 2.7.7.60
   CTP + 2-C-methyl-D-erythritol4-phosphate <=> PPi + 4--cytidine5-diphospho-2-C-methyl-D-erythritol  (cytosol)
   Genes: A8A54_RS05210
   KEGG R05633

11. ATP:4-(Cytidine 5'-diphospho)-2-C-methyl-D-erythritol 2-phosphotransferase (rxn03908_c0), EC 2.7.1.148
   ATP + 4--cytidine5-diphospho-2-C-methyl-D-erythritol <=> ADP + H+ + 2-phospho-4--cytidine5-diphospho-2-C-methyl-D-erythritol  (cytosol)
   Genes: A8A54_RS01765
   KEGG R05634

12. 2-Phospho-4-(cytidine 5'-diphospho)-2-C-methyl-D-erythritol CMP-lyase (cyclizing) (rxn03910_c0), EC 4.6.1.12
   2-phospho-4--cytidine5-diphospho-2-C-methyl-D-erythritol <=> CMP + 2-C-methyl-D-erythritol2-4-cyclodiphosphate  (cytosol)
   Genes: A8A54_RS05210
   KEGG R05637